modelSCE_Amylase (edkerk/pcSecYeastSpecies): Reactions with no subsystem (part 98 of 132)
Organism: Saccharomyces cerevisiae S288C
21266 reactions and 874 genes.

18416. r_YGL186C_peptide_translation
   2322 H2O + 1161 ATP + 1161 GTP + 40 Ala-tRNA(Ala) + 21 Arg-tRNA(Arg) + 20 Asn-tRNA(Asn) + 15 Asp-tRNA(Asp) + 13 Cys-tRNA(Cys) + 9 Gln-tRNA(Gln) + 23 Glu-tRNA(Glu) + 47 Gly-tRNA(Gly) + 10 His-tRNA(His) + 43 Ile-tRNA(Ile) + 55 Leu-tRNA(Leu) + 28 Lys-tRNA(Lys) + 17 Met-tRNA(Met) + 39 Phe-tRNA(Phe) + 17 Pro-tRNA(Pro) + 55 Ser-tRNA(Ser) + 33 Thr-tRNA(Thr) + 18 Trp-tRNA(Trp) + 25 Tyr-tRNA(Tyr) + 52 Val-tRNA(Val) -> 2322 H+ + 2322 phosphate + 1161 ADP + 1161 GDP + 40 tRNA(Ala) + 21 tRNA(Arg) + 20 tRNA(Asn) + 15 tRNA(Asp) + 13 tRNA(Cys) + 9 tRNA(Gln) + 23 tRNA(Glu) + 47 tRNA(Gly) + 10 tRNA(His) + 43 tRNA(Ile) + 55 tRNA(Leu) + 28 tRNA(Lys) + 17 tRNA(Met) + 39 tRNA(Phe) + 17 tRNA(Pro) + 55 tRNA(Ser) + 33 tRNA(Thr) + 18 tRNA(Trp) + 25 tRNA(Tyr) + 52 tRNA(Val) + YGL186C_peptide  (cytoplasm)

18417. r_YGL187C_peptide_translation
   626 H2O + 313 ATP + 313 GTP + 7 Ala-tRNA(Ala) + 8 Arg-tRNA(Arg) + 5 Asn-tRNA(Asn) + 10 Asp-tRNA(Asp) + 4 Cys-tRNA(Cys) + 5 Gln-tRNA(Gln) + 9 Glu-tRNA(Glu) + 13 Gly-tRNA(Gly) + 4 His-tRNA(His) + 7 Ile-tRNA(Ile) + 16 Leu-tRNA(Leu) + 10 Lys-tRNA(Lys) + 4 Met-tRNA(Met) + 3 Phe-tRNA(Phe) + 11 Pro-tRNA(Pro) + 10 Ser-tRNA(Ser) + 12 Thr-tRNA(Thr) + 2 Trp-tRNA(Trp) + 5 Tyr-tRNA(Tyr) + 11 Val-tRNA(Val) -> 626 H+ + 626 phosphate + 313 ADP + 313 GDP + 7 tRNA(Ala) + 8 tRNA(Arg) + 5 tRNA(Asn) + 10 tRNA(Asp) + 4 tRNA(Cys) + 5 tRNA(Gln) + 9 tRNA(Glu) + 13 tRNA(Gly) + 4 tRNA(His) + 7 tRNA(Ile) + 16 tRNA(Leu) + 10 tRNA(Lys) + 4 tRNA(Met) + 3 tRNA(Phe) + 11 tRNA(Pro) + 10 tRNA(Ser) + 12 tRNA(Thr) + 2 tRNA(Trp) + 5 tRNA(Tyr) + 11 tRNA(Val) + YGL187C_peptide  (cytoplasm)

18418. r_YGL191W_peptide_translation
   522 H2O + 261 ATP + 261 GTP + 13 Ala-tRNA(Ala) + 6 Arg-tRNA(Arg) + 6 Asn-tRNA(Asn) + 8 Asp-tRNA(Asp) + Cys-tRNA(Cys) + 2 Gln-tRNA(Gln) + 9 Glu-tRNA(Glu) + 3 Gly-tRNA(Gly) + 7 His-tRNA(His) + 4 Ile-tRNA(Ile) + 7 Leu-tRNA(Leu) + 12 Lys-tRNA(Lys) + 5 Met-tRNA(Met) + 8 Phe-tRNA(Phe) + 10 Pro-tRNA(Pro) + 7 Ser-tRNA(Ser) + 5 Thr-tRNA(Thr) + 5 Trp-tRNA(Trp) + 3 Tyr-tRNA(Tyr) + 9 Val-tRNA(Val) -> 522 H+ + 522 phosphate + 261 ADP + 261 GDP + 13 tRNA(Ala) + 6 tRNA(Arg) + 6 tRNA(Asn) + 8 tRNA(Asp) + tRNA(Cys) + 2 tRNA(Gln) + 9 tRNA(Glu) + 3 tRNA(Gly) + 7 tRNA(His) + 4 tRNA(Ile) + 7 tRNA(Leu) + 12 tRNA(Lys) + 5 tRNA(Met) + 8 tRNA(Phe) + 10 tRNA(Pro) + 7 tRNA(Ser) + 5 tRNA(Thr) + 5 tRNA(Trp) + 3 tRNA(Tyr) + 9 tRNA(Val) + YGL191W_peptide  (cytoplasm)

18419. r_YGL196W_peptide_translation
   1718 H2O + 859 ATP + 859 GTP + 20 Ala-tRNA(Ala) + 15 Arg-tRNA(Arg) + 23 Asn-tRNA(Asn) + 18 Asp-tRNA(Asp) + 13 Cys-tRNA(Cys) + 16 Gln-tRNA(Gln) + 26 Glu-tRNA(Glu) + 24 Gly-tRNA(Gly) + 11 His-tRNA(His) + 20 Ile-tRNA(Ile) + 47 Leu-tRNA(Leu) + 30 Lys-tRNA(Lys) + 8 Met-tRNA(Met) + 19 Phe-tRNA(Phe) + 19 Pro-tRNA(Pro) + 40 Ser-tRNA(Ser) + 28 Thr-tRNA(Thr) + 5 Trp-tRNA(Trp) + 13 Tyr-tRNA(Tyr) + 34 Val-tRNA(Val) -> 1718 H+ + 1718 phosphate + 859 ADP + 859 GDP + 20 tRNA(Ala) + 15 tRNA(Arg) + 23 tRNA(Asn) + 18 tRNA(Asp) + 13 tRNA(Cys) + 16 tRNA(Gln) + 26 tRNA(Glu) + 24 tRNA(Gly) + 11 tRNA(His) + 20 tRNA(Ile) + 47 tRNA(Leu) + 30 tRNA(Lys) + 8 tRNA(Met) + 19 tRNA(Phe) + 19 tRNA(Pro) + 40 tRNA(Ser) + 28 tRNA(Thr) + 5 tRNA(Trp) + 13 tRNA(Tyr) + 34 tRNA(Val) + YGL196W_peptide  (cytoplasm)

18420. r_YGL202W_peptide_translation
   2006 H2O + 1003 ATP + 1003 GTP + 33 Ala-tRNA(Ala) + 16 Arg-tRNA(Arg) + 21 Asn-tRNA(Asn) + 32 Asp-tRNA(Asp) + 4 Cys-tRNA(Cys) + 18 Gln-tRNA(Gln) + 30 Glu-tRNA(Glu) + 30 Gly-tRNA(Gly) + 10 His-tRNA(His) + 32 Ile-tRNA(Ile) + 48 Leu-tRNA(Leu) + 37 Lys-tRNA(Lys) + 7 Met-tRNA(Met) + 25 Phe-tRNA(Phe) + 39 Pro-tRNA(Pro) + 37 Ser-tRNA(Ser) + 28 Thr-tRNA(Thr) + 8 Trp-tRNA(Trp) + 22 Tyr-tRNA(Tyr) + 24 Val-tRNA(Val) -> 2006 H+ + 2006 phosphate + 1003 ADP + 1003 GDP + 33 tRNA(Ala) + 16 tRNA(Arg) + 21 tRNA(Asn) + 32 tRNA(Asp) + 4 tRNA(Cys) + 18 tRNA(Gln) + 30 tRNA(Glu) + 30 tRNA(Gly) + 10 tRNA(His) + 32 tRNA(Ile) + 48 tRNA(Leu) + 37 tRNA(Lys) + 7 tRNA(Met) + 25 tRNA(Phe) + 39 tRNA(Pro) + 37 tRNA(Ser) + 28 tRNA(Thr) + 8 tRNA(Trp) + 22 tRNA(Tyr) + 24 tRNA(Val) + YGL202W_peptide  (cytoplasm)

18421. r_YGL205W_peptide_translation
   2998 H2O + 1499 ATP + 1499 GTP + 47 Ala-tRNA(Ala) + 35 Arg-tRNA(Arg) + 31 Asn-tRNA(Asn) + 55 Asp-tRNA(Asp) + 8 Cys-tRNA(Cys) + 31 Gln-tRNA(Gln) + 29 Glu-tRNA(Glu) + 50 Gly-tRNA(Gly) + 15 His-tRNA(His) + 48 Ile-tRNA(Ile) + 75 Leu-tRNA(Leu) + 56 Lys-tRNA(Lys) + 16 Met-tRNA(Met) + 34 Phe-tRNA(Phe) + 26 Pro-tRNA(Pro) + 57 Ser-tRNA(Ser) + 46 Thr-tRNA(Thr) + 9 Trp-tRNA(Trp) + 31 Tyr-tRNA(Tyr) + 50 Val-tRNA(Val) -> 2998 H+ + 2998 phosphate + 1499 ADP + 1499 GDP + 47 tRNA(Ala) + 35 tRNA(Arg) + 31 tRNA(Asn) + 55 tRNA(Asp) + 8 tRNA(Cys) + 31 tRNA(Gln) + 29 tRNA(Glu) + 50 tRNA(Gly) + 15 tRNA(His) + 48 tRNA(Ile) + 75 tRNA(Leu) + 56 tRNA(Lys) + 16 tRNA(Met) + 34 tRNA(Phe) + 26 tRNA(Pro) + 57 tRNA(Ser) + 46 tRNA(Thr) + 9 tRNA(Trp) + 31 tRNA(Tyr) + 50 tRNA(Val) + YGL205W_peptide  (cytoplasm)

18422. r_YGL224C_peptide_translation
   1126 H2O + 563 ATP + 563 GTP + 16 Ala-tRNA(Ala) + 11 Arg-tRNA(Arg) + 17 Asn-tRNA(Asn) + 20 Asp-tRNA(Asp) + 5 Cys-tRNA(Cys) + 10 Gln-tRNA(Gln) + 16 Glu-tRNA(Glu) + 12 Gly-tRNA(Gly) + 10 His-tRNA(His) + 20 Ile-tRNA(Ile) + 36 Leu-tRNA(Leu) + 19 Lys-tRNA(Lys) + 7 Met-tRNA(Met) + 12 Phe-tRNA(Phe) + 11 Pro-tRNA(Pro) + 16 Ser-tRNA(Ser) + 15 Thr-tRNA(Thr) + Trp-tRNA(Trp) + 12 Tyr-tRNA(Tyr) + 15 Val-tRNA(Val) -> 1126 H+ + 1126 phosphate + 563 ADP + 563 GDP + 16 tRNA(Ala) + 11 tRNA(Arg) + 17 tRNA(Asn) + 20 tRNA(Asp) + 5 tRNA(Cys) + 10 tRNA(Gln) + 16 tRNA(Glu) + 12 tRNA(Gly) + 10 tRNA(His) + 20 tRNA(Ile) + 36 tRNA(Leu) + 19 tRNA(Lys) + 7 tRNA(Met) + 12 tRNA(Phe) + 11 tRNA(Pro) + 16 tRNA(Ser) + 15 tRNA(Thr) + tRNA(Trp) + 12 tRNA(Tyr) + 15 tRNA(Val) + YGL224C_peptide  (cytoplasm)

18423. r_YGL225W_peptide_translation
   1354 H2O + 677 ATP + 677 GTP + 29 Ala-tRNA(Ala) + 7 Arg-tRNA(Arg) + 20 Asn-tRNA(Asn) + 8 Asp-tRNA(Asp) + 6 Cys-tRNA(Cys) + 8 Gln-tRNA(Gln) + 5 Glu-tRNA(Glu) + 19 Gly-tRNA(Gly) + 2 His-tRNA(His) + 28 Ile-tRNA(Ile) + 41 Leu-tRNA(Leu) + 17 Lys-tRNA(Lys) + 13 Met-tRNA(Met) + 26 Phe-tRNA(Phe) + 9 Pro-tRNA(Pro) + 37 Ser-tRNA(Ser) + 20 Thr-tRNA(Thr) + 6 Trp-tRNA(Trp) + 11 Tyr-tRNA(Tyr) + 26 Val-tRNA(Val) -> 1354 H+ + 1354 phosphate + 677 ADP + 677 GDP + 29 tRNA(Ala) + 7 tRNA(Arg) + 20 tRNA(Asn) + 8 tRNA(Asp) + 6 tRNA(Cys) + 8 tRNA(Gln) + 5 tRNA(Glu) + 19 tRNA(Gly) + 2 tRNA(His) + 28 tRNA(Ile) + 41 tRNA(Leu) + 17 tRNA(Lys) + 13 tRNA(Met) + 26 tRNA(Phe) + 9 tRNA(Pro) + 37 tRNA(Ser) + 20 tRNA(Thr) + 6 tRNA(Trp) + 11 tRNA(Tyr) + 26 tRNA(Val) + YGL225W_peptide  (cytoplasm)

18424. r_YGL234W_peptide_translation
   3214 H2O + 1607 ATP + 1607 GTP + 68 Ala-tRNA(Ala) + 28 Arg-tRNA(Arg) + 33 Asn-tRNA(Asn) + 55 Asp-tRNA(Asp) + 6 Cys-tRNA(Cys) + 33 Gln-tRNA(Gln) + 38 Glu-tRNA(Glu) + 76 Gly-tRNA(Gly) + 17 His-tRNA(His) + 53 Ile-tRNA(Ile) + 69 Leu-tRNA(Leu) + 38 Lys-tRNA(Lys) + 18 Met-tRNA(Met) + 30 Phe-tRNA(Phe) + 40 Pro-tRNA(Pro) + 48 Ser-tRNA(Ser) + 50 Thr-tRNA(Thr) + 6 Trp-tRNA(Trp) + 18 Tyr-tRNA(Tyr) + 79 Val-tRNA(Val) -> 3214 H+ + 3214 phosphate + 1607 ADP + 1607 GDP + 68 tRNA(Ala) + 28 tRNA(Arg) + 33 tRNA(Asn) + 55 tRNA(Asp) + 6 tRNA(Cys) + 33 tRNA(Gln) + 38 tRNA(Glu) + 76 tRNA(Gly) + 17 tRNA(His) + 53 tRNA(Ile) + 69 tRNA(Leu) + 38 tRNA(Lys) + 18 tRNA(Met) + 30 tRNA(Phe) + 40 tRNA(Pro) + 48 tRNA(Ser) + 50 tRNA(Thr) + 6 tRNA(Trp) + 18 tRNA(Tyr) + 79 tRNA(Val) + YGL234W_peptide  (cytoplasm)

18425. r_YGL245W_peptide_translation
   2838 H2O + 1419 ATP + 1419 GTP + 52 Ala-tRNA(Ala) + 36 Arg-tRNA(Arg) + 36 Asn-tRNA(Asn) + 64 Asp-tRNA(Asp) + 7 Cys-tRNA(Cys) + 16 Gln-tRNA(Gln) + 44 Glu-tRNA(Glu) + 36 Gly-tRNA(Gly) + 14 His-tRNA(His) + 48 Ile-tRNA(Ile) + 60 Leu-tRNA(Leu) + 72 Lys-tRNA(Lys) + 17 Met-tRNA(Met) + 28 Phe-tRNA(Phe) + 30 Pro-tRNA(Pro) + 28 Ser-tRNA(Ser) + 36 Thr-tRNA(Thr) + 12 Trp-tRNA(Trp) + 23 Tyr-tRNA(Tyr) + 50 Val-tRNA(Val) -> 2838 H+ + 2838 phosphate + 1419 ADP + 1419 GDP + 52 tRNA(Ala) + 36 tRNA(Arg) + 36 tRNA(Asn) + 64 tRNA(Asp) + 7 tRNA(Cys) + 16 tRNA(Gln) + 44 tRNA(Glu) + 36 tRNA(Gly) + 14 tRNA(His) + 48 tRNA(Ile) + 60 tRNA(Leu) + 72 tRNA(Lys) + 17 tRNA(Met) + 28 tRNA(Phe) + 30 tRNA(Pro) + 28 tRNA(Ser) + 36 tRNA(Thr) + 12 tRNA(Trp) + 23 tRNA(Tyr) + 50 tRNA(Val) + YGL245W_peptide  (cytoplasm)

18426. r_YGL248W_peptide_translation
   1482 H2O + 741 ATP + 741 GTP + 11 Ala-tRNA(Ala) + 16 Arg-tRNA(Arg) + 16 Asn-tRNA(Asn) + 18 Asp-tRNA(Asp) + 7 Cys-tRNA(Cys) + 12 Gln-tRNA(Gln) + 33 Glu-tRNA(Glu) + 24 Gly-tRNA(Gly) + 13 His-tRNA(His) + 28 Ile-tRNA(Ile) + 43 Leu-tRNA(Leu) + 25 Lys-tRNA(Lys) + 5 Met-tRNA(Met) + 15 Phe-tRNA(Phe) + 19 Pro-tRNA(Pro) + 26 Ser-tRNA(Ser) + 19 Thr-tRNA(Thr) + 4 Trp-tRNA(Trp) + 13 Tyr-tRNA(Tyr) + 23 Val-tRNA(Val) -> 1482 H+ + 1482 phosphate + 741 ADP + 741 GDP + 11 tRNA(Ala) + 16 tRNA(Arg) + 16 tRNA(Asn) + 18 tRNA(Asp) + 7 tRNA(Cys) + 12 tRNA(Gln) + 33 tRNA(Glu) + 24 tRNA(Gly) + 13 tRNA(His) + 28 tRNA(Ile) + 43 tRNA(Leu) + 25 tRNA(Lys) + 5 tRNA(Met) + 15 tRNA(Phe) + 19 tRNA(Pro) + 26 tRNA(Ser) + 19 tRNA(Thr) + 4 tRNA(Trp) + 13 tRNA(Tyr) + 23 tRNA(Val) + YGL248W_peptide  (cytoplasm)

18427. r_YGL253W_peptide_translation
   1950 H2O + 975 ATP + 975 GTP + 34 Ala-tRNA(Ala) + 19 Arg-tRNA(Arg) + 19 Asn-tRNA(Asn) + 34 Asp-tRNA(Asp) + 4 Cys-tRNA(Cys) + 22 Gln-tRNA(Gln) + 32 Glu-tRNA(Glu) + 41 Gly-tRNA(Gly) + 5 His-tRNA(His) + 40 Ile-tRNA(Ile) + 35 Leu-tRNA(Leu) + 35 Lys-tRNA(Lys) + 14 Met-tRNA(Met) + 24 Phe-tRNA(Phe) + 29 Pro-tRNA(Pro) + 25 Ser-tRNA(Ser) + 30 Thr-tRNA(Thr) + 4 Trp-tRNA(Trp) + 16 Tyr-tRNA(Tyr) + 25 Val-tRNA(Val) -> 1950 H+ + 1950 phosphate + 975 ADP + 975 GDP + 34 tRNA(Ala) + 19 tRNA(Arg) + 19 tRNA(Asn) + 34 tRNA(Asp) + 4 tRNA(Cys) + 22 tRNA(Gln) + 32 tRNA(Glu) + 41 tRNA(Gly) + 5 tRNA(His) + 40 tRNA(Ile) + 35 tRNA(Leu) + 35 tRNA(Lys) + 14 tRNA(Met) + 24 tRNA(Phe) + 29 tRNA(Pro) + 25 tRNA(Ser) + 30 tRNA(Thr) + 4 tRNA(Trp) + 16 tRNA(Tyr) + 25 tRNA(Val) + YGL253W_peptide  (cytoplasm)

18428. r_YGL255W_peptide_translation
   1510 H2O + 755 ATP + 755 GTP + 26 Ala-tRNA(Ala) + 13 Arg-tRNA(Arg) + 14 Asn-tRNA(Asn) + 18 Asp-tRNA(Asp) + 6 Cys-tRNA(Cys) + 8 Gln-tRNA(Gln) + 14 Glu-tRNA(Glu) + 34 Gly-tRNA(Gly) + 7 His-tRNA(His) + 23 Ile-tRNA(Ile) + 37 Leu-tRNA(Leu) + 12 Lys-tRNA(Lys) + 8 Met-tRNA(Met) + 25 Phe-tRNA(Phe) + 12 Pro-tRNA(Pro) + 30 Ser-tRNA(Ser) + 29 Thr-tRNA(Thr) + 11 Trp-tRNA(Trp) + 16 Tyr-tRNA(Tyr) + 34 Val-tRNA(Val) -> 1510 H+ + 1510 phosphate + 755 ADP + 755 GDP + 26 tRNA(Ala) + 13 tRNA(Arg) + 14 tRNA(Asn) + 18 tRNA(Asp) + 6 tRNA(Cys) + 8 tRNA(Gln) + 14 tRNA(Glu) + 34 tRNA(Gly) + 7 tRNA(His) + 23 tRNA(Ile) + 37 tRNA(Leu) + 12 tRNA(Lys) + 8 tRNA(Met) + 25 tRNA(Phe) + 12 tRNA(Pro) + 30 tRNA(Ser) + 29 tRNA(Thr) + 11 tRNA(Trp) + 16 tRNA(Tyr) + 34 tRNA(Val) + YGL255W_peptide  (cytoplasm)

18429. r_YGL256W_peptide_translation
   1534 H2O + 767 ATP + 767 GTP + 49 Ala-tRNA(Ala) + 7 Arg-tRNA(Arg) + 24 Asn-tRNA(Asn) + 18 Asp-tRNA(Asp) + 6 Cys-tRNA(Cys) + 10 Gln-tRNA(Gln) + 26 Glu-tRNA(Glu) + 27 Gly-tRNA(Gly) + 12 His-tRNA(His) + 28 Ile-tRNA(Ile) + 33 Leu-tRNA(Leu) + 28 Lys-tRNA(Lys) + 11 Met-tRNA(Met) + 11 Phe-tRNA(Phe) + 17 Pro-tRNA(Pro) + 16 Ser-tRNA(Ser) + 24 Thr-tRNA(Thr) + 13 Tyr-tRNA(Tyr) + 23 Val-tRNA(Val) -> 1534 H+ + 1534 phosphate + 767 ADP + 767 GDP + 49 tRNA(Ala) + 7 tRNA(Arg) + 24 tRNA(Asn) + 18 tRNA(Asp) + 6 tRNA(Cys) + 10 tRNA(Gln) + 26 tRNA(Glu) + 27 tRNA(Gly) + 12 tRNA(His) + 28 tRNA(Ile) + 33 tRNA(Leu) + 28 tRNA(Lys) + 11 tRNA(Met) + 11 tRNA(Phe) + 17 tRNA(Pro) + 16 tRNA(Ser) + 24 tRNA(Thr) + 13 tRNA(Tyr) + 23 tRNA(Val) + YGL256W_peptide  (cytoplasm)

18430. r_YGR007W_peptide_translation
   1298 H2O + 649 ATP + 649 GTP + 16 Ala-tRNA(Ala) + 14 Arg-tRNA(Arg) + 11 Asn-tRNA(Asn) + 29 Asp-tRNA(Asp) + 9 Cys-tRNA(Cys) + 11 Gln-tRNA(Gln) + 17 Glu-tRNA(Glu) + 18 Gly-tRNA(Gly) + 13 His-tRNA(His) + 18 Ile-tRNA(Ile) + 19 Leu-tRNA(Leu) + 25 Lys-tRNA(Lys) + 11 Met-tRNA(Met) + 10 Phe-tRNA(Phe) + 9 Pro-tRNA(Pro) + 20 Ser-tRNA(Ser) + 23 Thr-tRNA(Thr) + 3 Trp-tRNA(Trp) + 18 Tyr-tRNA(Tyr) + 30 Val-tRNA(Val) -> 1298 H+ + 1298 phosphate + 649 ADP + 649 GDP + 16 tRNA(Ala) + 14 tRNA(Arg) + 11 tRNA(Asn) + 29 tRNA(Asp) + 9 tRNA(Cys) + 11 tRNA(Gln) + 17 tRNA(Glu) + 18 tRNA(Gly) + 13 tRNA(His) + 18 tRNA(Ile) + 19 tRNA(Leu) + 25 tRNA(Lys) + 11 tRNA(Met) + 10 tRNA(Phe) + 9 tRNA(Pro) + 20 tRNA(Ser) + 23 tRNA(Thr) + 3 tRNA(Trp) + 18 tRNA(Tyr) + 30 tRNA(Val) + YGR007W_peptide  (cytoplasm)

18431. r_YGR010W_peptide_translation
   1586 H2O + 793 ATP + 793 GTP + 16 Ala-tRNA(Ala) + 22 Arg-tRNA(Arg) + 19 Asn-tRNA(Asn) + 27 Asp-tRNA(Asp) + 4 Cys-tRNA(Cys) + 16 Gln-tRNA(Gln) + 26 Glu-tRNA(Glu) + 20 Gly-tRNA(Gly) + 13 His-tRNA(His) + 30 Ile-tRNA(Ile) + 37 Leu-tRNA(Leu) + 19 Lys-tRNA(Lys) + 14 Met-tRNA(Met) + 11 Phe-tRNA(Phe) + 25 Pro-tRNA(Pro) + 34 Ser-tRNA(Ser) + 19 Thr-tRNA(Thr) + 3 Trp-tRNA(Trp) + 16 Tyr-tRNA(Tyr) + 25 Val-tRNA(Val) -> 1586 H+ + 1586 phosphate + 793 ADP + 793 GDP + 16 tRNA(Ala) + 22 tRNA(Arg) + 19 tRNA(Asn) + 27 tRNA(Asp) + 4 tRNA(Cys) + 16 tRNA(Gln) + 26 tRNA(Glu) + 20 tRNA(Gly) + 13 tRNA(His) + 30 tRNA(Ile) + 37 tRNA(Leu) + 19 tRNA(Lys) + 14 tRNA(Met) + 11 tRNA(Phe) + 25 tRNA(Pro) + 34 tRNA(Ser) + 19 tRNA(Thr) + 3 tRNA(Trp) + 16 tRNA(Tyr) + 25 tRNA(Val) + YGR010W_peptide  (cytoplasm)

18432. r_YGR012W_peptide_translation
   1578 H2O + 789 ATP + 789 GTP + 37 Ala-tRNA(Ala) + 17 Arg-tRNA(Arg) + 24 Asn-tRNA(Asn) + 16 Asp-tRNA(Asp) + 8 Cys-tRNA(Cys) + 9 Gln-tRNA(Gln) + 26 Glu-tRNA(Glu) + 33 Gly-tRNA(Gly) + 10 His-tRNA(His) + 33 Ile-tRNA(Ile) + 27 Leu-tRNA(Leu) + 29 Lys-tRNA(Lys) + 5 Met-tRNA(Met) + 11 Phe-tRNA(Phe) + 12 Pro-tRNA(Pro) + 27 Ser-tRNA(Ser) + 21 Thr-tRNA(Thr) + 4 Trp-tRNA(Trp) + 13 Tyr-tRNA(Tyr) + 32 Val-tRNA(Val) -> 1578 H+ + 1578 phosphate + 789 ADP + 789 GDP + 37 tRNA(Ala) + 17 tRNA(Arg) + 24 tRNA(Asn) + 16 tRNA(Asp) + 8 tRNA(Cys) + 9 tRNA(Gln) + 26 tRNA(Glu) + 33 tRNA(Gly) + 10 tRNA(His) + 33 tRNA(Ile) + 27 tRNA(Leu) + 29 tRNA(Lys) + 5 tRNA(Met) + 11 tRNA(Phe) + 12 tRNA(Pro) + 27 tRNA(Ser) + 21 tRNA(Thr) + 4 tRNA(Trp) + 13 tRNA(Tyr) + 32 tRNA(Val) + YGR012W_peptide  (cytoplasm)

18433. r_YGR019W_peptide_translation
   1890 H2O + 945 ATP + 945 GTP + 41 Ala-tRNA(Ala) + 17 Arg-tRNA(Arg) + 19 Asn-tRNA(Asn) + 30 Asp-tRNA(Asp) + 8 Cys-tRNA(Cys) + 19 Gln-tRNA(Gln) + 31 Glu-tRNA(Glu) + 31 Gly-tRNA(Gly) + 12 His-tRNA(His) + 29 Ile-tRNA(Ile) + 44 Leu-tRNA(Leu) + 40 Lys-tRNA(Lys) + 5 Met-tRNA(Met) + 23 Phe-tRNA(Phe) + 29 Pro-tRNA(Pro) + 28 Ser-tRNA(Ser) + 18 Thr-tRNA(Thr) + 6 Trp-tRNA(Trp) + 22 Tyr-tRNA(Tyr) + 20 Val-tRNA(Val) -> 1890 H+ + 1890 phosphate + 945 ADP + 945 GDP + 41 tRNA(Ala) + 17 tRNA(Arg) + 19 tRNA(Asn) + 30 tRNA(Asp) + 8 tRNA(Cys) + 19 tRNA(Gln) + 31 tRNA(Glu) + 31 tRNA(Gly) + 12 tRNA(His) + 29 tRNA(Ile) + 44 tRNA(Leu) + 40 tRNA(Lys) + 5 tRNA(Met) + 23 tRNA(Phe) + 29 tRNA(Pro) + 28 tRNA(Ser) + 18 tRNA(Thr) + 6 tRNA(Trp) + 22 tRNA(Tyr) + 20 tRNA(Val) + YGR019W_peptide  (cytoplasm)

18434. r_YGR020C_peptide_translation
   478 H2O + 239 ATP + 239 GTP + 9 Ala-tRNA(Ala) + 6 Arg-tRNA(Arg) + 5 Asn-tRNA(Asn) + 9 Asp-tRNA(Asp) + 4 Gln-tRNA(Gln) + 13 Glu-tRNA(Glu) + 5 Gly-tRNA(Gly) + 3 His-tRNA(His) + 12 Ile-tRNA(Ile) + 9 Leu-tRNA(Leu) + 9 Lys-tRNA(Lys) + 2 Met-tRNA(Met) + 7 Phe-tRNA(Phe) + 5 Pro-tRNA(Pro) + 3 Ser-tRNA(Ser) + 11 Thr-tRNA(Thr) + 2 Tyr-tRNA(Tyr) + 5 Val-tRNA(Val) -> 478 H+ + 478 phosphate + 239 ADP + 239 GDP + 9 tRNA(Ala) + 6 tRNA(Arg) + 5 tRNA(Asn) + 9 tRNA(Asp) + 4 tRNA(Gln) + 13 tRNA(Glu) + 5 tRNA(Gly) + 3 tRNA(His) + 12 tRNA(Ile) + 9 tRNA(Leu) + 9 tRNA(Lys) + 2 tRNA(Met) + 7 tRNA(Phe) + 5 tRNA(Pro) + 3 tRNA(Ser) + 11 tRNA(Thr) + 2 tRNA(Tyr) + 5 tRNA(Val) + YGR020C_peptide  (cytoplasm)

18435. r_YGR032W_peptide_translation
   7586 H2O + 3793 ATP + 3793 GTP + 128 Ala-tRNA(Ala) + 101 Arg-tRNA(Arg) + 80 Asn-tRNA(Asn) + 98 Asp-tRNA(Asp) + 32 Cys-tRNA(Cys) + 81 Gln-tRNA(Gln) + 95 Glu-tRNA(Glu) + 120 Gly-tRNA(Gly) + 43 His-tRNA(His) + 132 Ile-tRNA(Ile) + 174 Leu-tRNA(Leu) + 83 Lys-tRNA(Lys) + 54 Met-tRNA(Met) + 116 Phe-tRNA(Phe) + 94 Pro-tRNA(Pro) + 122 Ser-tRNA(Ser) + 103 Thr-tRNA(Thr) + 37 Trp-tRNA(Trp) + 102 Tyr-tRNA(Tyr) + 101 Val-tRNA(Val) -> 7586 H+ + 7586 phosphate + 3793 ADP + 3793 GDP + 128 tRNA(Ala) + 101 tRNA(Arg) + 80 tRNA(Asn) + 98 tRNA(Asp) + 32 tRNA(Cys) + 81 tRNA(Gln) + 95 tRNA(Glu) + 120 tRNA(Gly) + 43 tRNA(His) + 132 tRNA(Ile) + 174 tRNA(Leu) + 83 tRNA(Lys) + 54 tRNA(Met) + 116 tRNA(Phe) + 94 tRNA(Pro) + 122 tRNA(Ser) + 103 tRNA(Thr) + 37 tRNA(Trp) + 102 tRNA(Tyr) + 101 tRNA(Val) + YGR032W_peptide  (cytoplasm)

18436. r_YGR036C_peptide_translation
   962 H2O + 481 ATP + 481 GTP + 14 Ala-tRNA(Ala) + 10 Arg-tRNA(Arg) + 18 Asn-tRNA(Asn) + 9 Asp-tRNA(Asp) + 5 Cys-tRNA(Cys) + 6 Gln-tRNA(Gln) + 7 Glu-tRNA(Glu) + 11 Gly-tRNA(Gly) + 4 His-tRNA(His) + 21 Ile-tRNA(Ile) + 27 Leu-tRNA(Leu) + 10 Lys-tRNA(Lys) + 7 Met-tRNA(Met) + 23 Phe-tRNA(Phe) + 8 Pro-tRNA(Pro) + 21 Ser-tRNA(Ser) + 9 Thr-tRNA(Thr) + 4 Trp-tRNA(Trp) + 14 Tyr-tRNA(Tyr) + 12 Val-tRNA(Val) -> 962 H+ + 962 phosphate + 481 ADP + 481 GDP + 14 tRNA(Ala) + 10 tRNA(Arg) + 18 tRNA(Asn) + 9 tRNA(Asp) + 5 tRNA(Cys) + 6 tRNA(Gln) + 7 tRNA(Glu) + 11 tRNA(Gly) + 4 tRNA(His) + 21 tRNA(Ile) + 27 tRNA(Leu) + 10 tRNA(Lys) + 7 tRNA(Met) + 23 tRNA(Phe) + 8 tRNA(Pro) + 21 tRNA(Ser) + 9 tRNA(Thr) + 4 tRNA(Trp) + 14 tRNA(Tyr) + 12 tRNA(Val) + YGR036C_peptide  (cytoplasm)

18437. r_YGR043C_peptide_translation
   1338 H2O + 669 ATP + 669 GTP + 32 Ala-tRNA(Ala) + 11 Arg-tRNA(Arg) + 11 Asn-tRNA(Asn) + 19 Asp-tRNA(Asp) + 2 Cys-tRNA(Cys) + 8 Gln-tRNA(Gln) + 32 Glu-tRNA(Glu) + 16 Gly-tRNA(Gly) + 8 His-tRNA(His) + 20 Ile-tRNA(Ile) + 30 Leu-tRNA(Leu) + 35 Lys-tRNA(Lys) + 9 Met-tRNA(Met) + 12 Phe-tRNA(Phe) + 10 Pro-tRNA(Pro) + 24 Ser-tRNA(Ser) + 18 Thr-tRNA(Thr) + Trp-tRNA(Trp) + 13 Tyr-tRNA(Tyr) + 23 Val-tRNA(Val) -> 1338 H+ + 1338 phosphate + 669 ADP + 669 GDP + 32 tRNA(Ala) + 11 tRNA(Arg) + 11 tRNA(Asn) + 19 tRNA(Asp) + 2 tRNA(Cys) + 8 tRNA(Gln) + 32 tRNA(Glu) + 16 tRNA(Gly) + 8 tRNA(His) + 20 tRNA(Ile) + 30 tRNA(Leu) + 35 tRNA(Lys) + 9 tRNA(Met) + 12 tRNA(Phe) + 10 tRNA(Pro) + 24 tRNA(Ser) + 18 tRNA(Thr) + tRNA(Trp) + 13 tRNA(Tyr) + 23 tRNA(Val) + YGR043C_peptide  (cytoplasm)

18438. r_YGR046W_peptide_translation
   1546 H2O + 773 ATP + 773 GTP + 17 Ala-tRNA(Ala) + 17 Arg-tRNA(Arg) + 27 Asn-tRNA(Asn) + 16 Asp-tRNA(Asp) + 2 Cys-tRNA(Cys) + 16 Gln-tRNA(Gln) + 18 Glu-tRNA(Glu) + 26 Gly-tRNA(Gly) + 9 His-tRNA(His) + 26 Ile-tRNA(Ile) + 35 Leu-tRNA(Leu) + 37 Lys-tRNA(Lys) + 9 Met-tRNA(Met) + 23 Phe-tRNA(Phe) + 13 Pro-tRNA(Pro) + 31 Ser-tRNA(Ser) + 21 Thr-tRNA(Thr) + 3 Trp-tRNA(Trp) + 22 Tyr-tRNA(Tyr) + 18 Val-tRNA(Val) -> 1546 H+ + 1546 phosphate + 773 ADP + 773 GDP + 17 tRNA(Ala) + 17 tRNA(Arg) + 27 tRNA(Asn) + 16 tRNA(Asp) + 2 tRNA(Cys) + 16 tRNA(Gln) + 18 tRNA(Glu) + 26 tRNA(Gly) + 9 tRNA(His) + 26 tRNA(Ile) + 35 tRNA(Leu) + 37 tRNA(Lys) + 9 tRNA(Met) + 23 tRNA(Phe) + 13 tRNA(Pro) + 31 tRNA(Ser) + 21 tRNA(Thr) + 3 tRNA(Trp) + 22 tRNA(Tyr) + 18 tRNA(Val) + YGR046W_peptide  (cytoplasm)

18439. r_YGR055W_peptide_translation
   2302 H2O + 1151 ATP + 1151 GTP + 48 Ala-tRNA(Ala) + 13 Arg-tRNA(Arg) + 31 Asn-tRNA(Asn) + 17 Asp-tRNA(Asp) + 6 Cys-tRNA(Cys) + 20 Gln-tRNA(Gln) + 22 Glu-tRNA(Glu) + 54 Gly-tRNA(Gly) + 5 His-tRNA(His) + 55 Ile-tRNA(Ile) + 50 Leu-tRNA(Leu) + 27 Lys-tRNA(Lys) + 11 Met-tRNA(Met) + 42 Phe-tRNA(Phe) + 19 Pro-tRNA(Pro) + 40 Ser-tRNA(Ser) + 27 Thr-tRNA(Thr) + 13 Trp-tRNA(Trp) + 27 Tyr-tRNA(Tyr) + 48 Val-tRNA(Val) -> 2302 H+ + 2302 phosphate + 1151 ADP + 1151 GDP + 48 tRNA(Ala) + 13 tRNA(Arg) + 31 tRNA(Asn) + 17 tRNA(Asp) + 6 tRNA(Cys) + 20 tRNA(Gln) + 22 tRNA(Glu) + 54 tRNA(Gly) + 5 tRNA(His) + 55 tRNA(Ile) + 50 tRNA(Leu) + 27 tRNA(Lys) + 11 tRNA(Met) + 42 tRNA(Phe) + 19 tRNA(Pro) + 40 tRNA(Ser) + 27 tRNA(Thr) + 13 tRNA(Trp) + 27 tRNA(Tyr) + 48 tRNA(Val) + YGR055W_peptide  (cytoplasm)

18440. r_YGR060W_peptide_translation
   1242 H2O + 621 ATP + 621 GTP + 24 Ala-tRNA(Ala) + 10 Arg-tRNA(Arg) + 11 Asn-tRNA(Asn) + 8 Asp-tRNA(Asp) + 5 Cys-tRNA(Cys) + 11 Gln-tRNA(Gln) + 16 Glu-tRNA(Glu) + 14 Gly-tRNA(Gly) + 18 His-tRNA(His) + 13 Ile-tRNA(Ile) + 33 Leu-tRNA(Leu) + 16 Lys-tRNA(Lys) + 12 Met-tRNA(Met) + 24 Phe-tRNA(Phe) + 15 Pro-tRNA(Pro) + 18 Ser-tRNA(Ser) + 16 Thr-tRNA(Thr) + 12 Trp-tRNA(Trp) + 20 Tyr-tRNA(Tyr) + 14 Val-tRNA(Val) -> 1242 H+ + 1242 phosphate + 621 ADP + 621 GDP + 24 tRNA(Ala) + 10 tRNA(Arg) + 11 tRNA(Asn) + 8 tRNA(Asp) + 5 tRNA(Cys) + 11 tRNA(Gln) + 16 tRNA(Glu) + 14 tRNA(Gly) + 18 tRNA(His) + 13 tRNA(Ile) + 33 tRNA(Leu) + 16 tRNA(Lys) + 12 tRNA(Met) + 24 tRNA(Phe) + 15 tRNA(Pro) + 18 tRNA(Ser) + 16 tRNA(Thr) + 12 tRNA(Trp) + 20 tRNA(Tyr) + 14 tRNA(Val) + YGR060W_peptide  (cytoplasm)

18441. r_YGR061C_peptide_translation
   5438 H2O + 2719 ATP + 2719 GTP + 103 Ala-tRNA(Ala) + 52 Arg-tRNA(Arg) + 77 Asn-tRNA(Asn) + 71 Asp-tRNA(Asp) + 22 Cys-tRNA(Cys) + 55 Gln-tRNA(Gln) + 94 Glu-tRNA(Glu) + 105 Gly-tRNA(Gly) + 24 His-tRNA(His) + 85 Ile-tRNA(Ile) + 134 Leu-tRNA(Leu) + 71 Lys-tRNA(Lys) + 32 Met-tRNA(Met) + 55 Phe-tRNA(Phe) + 71 Pro-tRNA(Pro) + 110 Ser-tRNA(Ser) + 71 Thr-tRNA(Thr) + 17 Trp-tRNA(Trp) + 31 Tyr-tRNA(Tyr) + 79 Val-tRNA(Val) -> 5438 H+ + 5438 phosphate + 2719 ADP + 2719 GDP + 103 tRNA(Ala) + 52 tRNA(Arg) + 77 tRNA(Asn) + 71 tRNA(Asp) + 22 tRNA(Cys) + 55 tRNA(Gln) + 94 tRNA(Glu) + 105 tRNA(Gly) + 24 tRNA(His) + 85 tRNA(Ile) + 134 tRNA(Leu) + 71 tRNA(Lys) + 32 tRNA(Met) + 55 tRNA(Phe) + 71 tRNA(Pro) + 110 tRNA(Ser) + 71 tRNA(Thr) + 17 tRNA(Trp) + 31 tRNA(Tyr) + 79 tRNA(Val) + YGR061C_peptide  (cytoplasm)

18442. r_YGR062C_peptide_translation
   1270 H2O + 635 ATP + 635 GTP + 18 Ala-tRNA(Ala) + 21 Arg-tRNA(Arg) + 15 Asn-tRNA(Asn) + 2 Asp-tRNA(Asp) + 2 Cys-tRNA(Cys) + 18 Gln-tRNA(Gln) + 8 Glu-tRNA(Glu) + 11 Gly-tRNA(Gly) + 2 His-tRNA(His) + 20 Ile-tRNA(Ile) + 47 Leu-tRNA(Leu) + 15 Lys-tRNA(Lys) + 11 Met-tRNA(Met) + 15 Phe-tRNA(Phe) + 17 Pro-tRNA(Pro) + 37 Ser-tRNA(Ser) + 22 Thr-tRNA(Thr) + 7 Trp-tRNA(Trp) + 6 Tyr-tRNA(Tyr) + 23 Val-tRNA(Val) -> 1270 H+ + 1270 phosphate + 635 ADP + 635 GDP + 18 tRNA(Ala) + 21 tRNA(Arg) + 15 tRNA(Asn) + 2 tRNA(Asp) + 2 tRNA(Cys) + 18 tRNA(Gln) + 8 tRNA(Glu) + 11 tRNA(Gly) + 2 tRNA(His) + 20 tRNA(Ile) + 47 tRNA(Leu) + 15 tRNA(Lys) + 11 tRNA(Met) + 15 tRNA(Phe) + 17 tRNA(Pro) + 37 tRNA(Ser) + 22 tRNA(Thr) + 7 tRNA(Trp) + 6 tRNA(Tyr) + 23 tRNA(Val) + YGR062C_peptide  (cytoplasm)

18443. r_YGR065C_peptide_translation
   2378 H2O + 1189 ATP + 1189 GTP + 44 Ala-tRNA(Ala) + 27 Arg-tRNA(Arg) + 28 Asn-tRNA(Asn) + 26 Asp-tRNA(Asp) + 13 Cys-tRNA(Cys) + 11 Gln-tRNA(Gln) + 25 Glu-tRNA(Glu) + 25 Gly-tRNA(Gly) + 10 His-tRNA(His) + 39 Ile-tRNA(Ile) + 54 Leu-tRNA(Leu) + 39 Lys-tRNA(Lys) + 12 Met-tRNA(Met) + 42 Phe-tRNA(Phe) + 25 Pro-tRNA(Pro) + 47 Ser-tRNA(Ser) + 32 Thr-tRNA(Thr) + 23 Trp-tRNA(Trp) + 38 Tyr-tRNA(Tyr) + 34 Val-tRNA(Val) -> 2378 H+ + 2378 phosphate + 1189 ADP + 1189 GDP + 44 tRNA(Ala) + 27 tRNA(Arg) + 28 tRNA(Asn) + 26 tRNA(Asp) + 13 tRNA(Cys) + 11 tRNA(Gln) + 25 tRNA(Glu) + 25 tRNA(Gly) + 10 tRNA(His) + 39 tRNA(Ile) + 54 tRNA(Leu) + 39 tRNA(Lys) + 12 tRNA(Met) + 42 tRNA(Phe) + 25 tRNA(Pro) + 47 tRNA(Ser) + 32 tRNA(Thr) + 23 tRNA(Trp) + 38 tRNA(Tyr) + 34 tRNA(Val) + YGR065C_peptide  (cytoplasm)

18444. r_YGR087C_peptide_translation
   2258 H2O + 1129 ATP + 1129 GTP + 45 Ala-tRNA(Ala) + 12 Arg-tRNA(Arg) + 28 Asn-tRNA(Asn) + 28 Asp-tRNA(Asp) + Cys-tRNA(Cys) + 23 Gln-tRNA(Gln) + 32 Glu-tRNA(Glu) + 42 Gly-tRNA(Gly) + 12 His-tRNA(His) + 38 Ile-tRNA(Ile) + 64 Leu-tRNA(Leu) + 39 Lys-tRNA(Lys) + 6 Met-tRNA(Met) + 24 Phe-tRNA(Phe) + 26 Pro-tRNA(Pro) + 38 Ser-tRNA(Ser) + 40 Thr-tRNA(Thr) + 7 Trp-tRNA(Trp) + 17 Tyr-tRNA(Tyr) + 42 Val-tRNA(Val) -> 2258 H+ + 2258 phosphate + 1129 ADP + 1129 GDP + 45 tRNA(Ala) + 12 tRNA(Arg) + 28 tRNA(Asn) + 28 tRNA(Asp) + tRNA(Cys) + 23 tRNA(Gln) + 32 tRNA(Glu) + 42 tRNA(Gly) + 12 tRNA(His) + 38 tRNA(Ile) + 64 tRNA(Leu) + 39 tRNA(Lys) + 6 tRNA(Met) + 24 tRNA(Phe) + 26 tRNA(Pro) + 38 tRNA(Ser) + 40 tRNA(Thr) + 7 tRNA(Trp) + 17 tRNA(Tyr) + 42 tRNA(Val) + YGR087C_peptide  (cytoplasm)

18445. r_YGR088W_peptide_translation
   2254 H2O + 1127 ATP + 1127 GTP + 26 Ala-tRNA(Ala) + 23 Arg-tRNA(Arg) + 34 Asn-tRNA(Asn) + 34 Asp-tRNA(Asp) + 9 Cys-tRNA(Cys) + 33 Gln-tRNA(Gln) + 35 Glu-tRNA(Glu) + 34 Gly-tRNA(Gly) + 16 His-tRNA(His) + 23 Ile-tRNA(Ile) + 37 Leu-tRNA(Leu) + 38 Lys-tRNA(Lys) + 7 Met-tRNA(Met) + 34 Phe-tRNA(Phe) + 36 Pro-tRNA(Pro) + 35 Ser-tRNA(Ser) + 32 Thr-tRNA(Thr) + 7 Trp-tRNA(Trp) + 32 Tyr-tRNA(Tyr) + 38 Val-tRNA(Val) -> 2254 H+ + 2254 phosphate + 1127 ADP + 1127 GDP + 26 tRNA(Ala) + 23 tRNA(Arg) + 34 tRNA(Asn) + 34 tRNA(Asp) + 9 tRNA(Cys) + 33 tRNA(Gln) + 35 tRNA(Glu) + 34 tRNA(Gly) + 16 tRNA(His) + 23 tRNA(Ile) + 37 tRNA(Leu) + 38 tRNA(Lys) + 7 tRNA(Met) + 34 tRNA(Phe) + 36 tRNA(Pro) + 35 tRNA(Ser) + 32 tRNA(Thr) + 7 tRNA(Trp) + 32 tRNA(Tyr) + 38 tRNA(Val) + YGR088W_peptide  (cytoplasm)

18446. r_YGR094W_peptide_translation
   4422 H2O + 2211 ATP + 2211 GTP + 71 Ala-tRNA(Ala) + 42 Arg-tRNA(Arg) + 49 Asn-tRNA(Asn) + 69 Asp-tRNA(Asp) + 13 Cys-tRNA(Cys) + 33 Gln-tRNA(Gln) + 92 Glu-tRNA(Glu) + 59 Gly-tRNA(Gly) + 24 His-tRNA(His) + 74 Ile-tRNA(Ile) + 96 Leu-tRNA(Leu) + 113 Lys-tRNA(Lys) + 17 Met-tRNA(Met) + 43 Phe-tRNA(Phe) + 52 Pro-tRNA(Pro) + 67 Ser-tRNA(Ser) + 62 Thr-tRNA(Thr) + 25 Trp-tRNA(Trp) + 35 Tyr-tRNA(Tyr) + 69 Val-tRNA(Val) -> 4422 H+ + 4422 phosphate + 2211 ADP + 2211 GDP + 71 tRNA(Ala) + 42 tRNA(Arg) + 49 tRNA(Asn) + 69 tRNA(Asp) + 13 tRNA(Cys) + 33 tRNA(Gln) + 92 tRNA(Glu) + 59 tRNA(Gly) + 24 tRNA(His) + 74 tRNA(Ile) + 96 tRNA(Leu) + 113 tRNA(Lys) + 17 tRNA(Met) + 43 tRNA(Phe) + 52 tRNA(Pro) + 67 tRNA(Ser) + 62 tRNA(Thr) + 25 tRNA(Trp) + 35 tRNA(Tyr) + 69 tRNA(Val) + YGR094W_peptide  (cytoplasm)

18447. r_YGR096W_peptide_translation
   1262 H2O + 631 ATP + 631 GTP + 23 Ala-tRNA(Ala) + 19 Arg-tRNA(Arg) + 10 Asn-tRNA(Asn) + 5 Asp-tRNA(Asp) + Cys-tRNA(Cys) + 8 Gln-tRNA(Gln) + 15 Glu-tRNA(Glu) + 26 Gly-tRNA(Gly) + 7 His-tRNA(His) + 25 Ile-tRNA(Ile) + 30 Leu-tRNA(Leu) + 18 Lys-tRNA(Lys) + 12 Met-tRNA(Met) + 17 Phe-tRNA(Phe) + 9 Pro-tRNA(Pro) + 30 Ser-tRNA(Ser) + 25 Thr-tRNA(Thr) + 5 Trp-tRNA(Trp) + 14 Tyr-tRNA(Tyr) + 16 Val-tRNA(Val) -> 1262 H+ + 1262 phosphate + 631 ADP + 631 GDP + 23 tRNA(Ala) + 19 tRNA(Arg) + 10 tRNA(Asn) + 5 tRNA(Asp) + tRNA(Cys) + 8 tRNA(Gln) + 15 tRNA(Glu) + 26 tRNA(Gly) + 7 tRNA(His) + 25 tRNA(Ile) + 30 tRNA(Leu) + 18 tRNA(Lys) + 12 tRNA(Met) + 17 tRNA(Phe) + 9 tRNA(Pro) + 30 tRNA(Ser) + 25 tRNA(Thr) + 5 tRNA(Trp) + 14 tRNA(Tyr) + 16 tRNA(Val) + YGR096W_peptide  (cytoplasm)

18448. r_YGR110W_peptide_translation
   1786 H2O + 893 ATP + 893 GTP + 18 Ala-tRNA(Ala) + 32 Arg-tRNA(Arg) + 24 Asn-tRNA(Asn) + 25 Asp-tRNA(Asp) + 5 Cys-tRNA(Cys) + 12 Gln-tRNA(Gln) + 24 Glu-tRNA(Glu) + 23 Gly-tRNA(Gly) + 12 His-tRNA(His) + 28 Ile-tRNA(Ile) + 46 Leu-tRNA(Leu) + 35 Lys-tRNA(Lys) + 6 Met-tRNA(Met) + 29 Phe-tRNA(Phe) + 29 Pro-tRNA(Pro) + 36 Ser-tRNA(Ser) + 16 Thr-tRNA(Thr) + 11 Trp-tRNA(Trp) + 18 Tyr-tRNA(Tyr) + 17 Val-tRNA(Val) -> 1786 H+ + 1786 phosphate + 893 ADP + 893 GDP + 18 tRNA(Ala) + 32 tRNA(Arg) + 24 tRNA(Asn) + 25 tRNA(Asp) + 5 tRNA(Cys) + 12 tRNA(Gln) + 24 tRNA(Glu) + 23 tRNA(Gly) + 12 tRNA(His) + 28 tRNA(Ile) + 46 tRNA(Leu) + 35 tRNA(Lys) + 6 tRNA(Met) + 29 tRNA(Phe) + 29 tRNA(Pro) + 36 tRNA(Ser) + 16 tRNA(Thr) + 11 tRNA(Trp) + 18 tRNA(Tyr) + 17 tRNA(Val) + YGR110W_peptide  (cytoplasm)

18449. r_YGR121C_peptide_translation
   1974 H2O + 987 ATP + 987 GTP + 45 Ala-tRNA(Ala) + 18 Arg-tRNA(Arg) + 21 Asn-tRNA(Asn) + 20 Asp-tRNA(Asp) + 8 Cys-tRNA(Cys) + 10 Gln-tRNA(Gln) + 23 Glu-tRNA(Glu) + 50 Gly-tRNA(Gly) + 8 His-tRNA(His) + 34 Ile-tRNA(Ile) + 47 Leu-tRNA(Leu) + 15 Lys-tRNA(Lys) + 16 Met-tRNA(Met) + 25 Phe-tRNA(Phe) + 14 Pro-tRNA(Pro) + 39 Ser-tRNA(Ser) + 26 Thr-tRNA(Thr) + 16 Trp-tRNA(Trp) + 25 Tyr-tRNA(Tyr) + 33 Val-tRNA(Val) -> 1974 H+ + 1974 phosphate + 987 ADP + 987 GDP + 45 tRNA(Ala) + 18 tRNA(Arg) + 21 tRNA(Asn) + 20 tRNA(Asp) + 8 tRNA(Cys) + 10 tRNA(Gln) + 23 tRNA(Glu) + 50 tRNA(Gly) + 8 tRNA(His) + 34 tRNA(Ile) + 47 tRNA(Leu) + 15 tRNA(Lys) + 16 tRNA(Met) + 25 tRNA(Phe) + 14 tRNA(Pro) + 39 tRNA(Ser) + 26 tRNA(Thr) + 16 tRNA(Trp) + 25 tRNA(Tyr) + 33 tRNA(Val) + YGR121C_peptide  (cytoplasm)

18450. r_YGR124W_peptide_translation
   2294 H2O + 1147 ATP + 1147 GTP + 53 Ala-tRNA(Ala) + 28 Arg-tRNA(Arg) + 15 Asn-tRNA(Asn) + 49 Asp-tRNA(Asp) + 9 Cys-tRNA(Cys) + 16 Gln-tRNA(Gln) + 36 Glu-tRNA(Glu) + 34 Gly-tRNA(Gly) + 20 His-tRNA(His) + 38 Ile-tRNA(Ile) + 45 Leu-tRNA(Leu) + 38 Lys-tRNA(Lys) + 15 Met-tRNA(Met) + 25 Phe-tRNA(Phe) + 29 Pro-tRNA(Pro) + 36 Ser-tRNA(Ser) + 27 Thr-tRNA(Thr) + 11 Trp-tRNA(Trp) + 22 Tyr-tRNA(Tyr) + 27 Val-tRNA(Val) -> 2294 H+ + 2294 phosphate + 1147 ADP + 1147 GDP + 53 tRNA(Ala) + 28 tRNA(Arg) + 15 tRNA(Asn) + 49 tRNA(Asp) + 9 tRNA(Cys) + 16 tRNA(Gln) + 36 tRNA(Glu) + 34 tRNA(Gly) + 20 tRNA(His) + 38 tRNA(Ile) + 45 tRNA(Leu) + 38 tRNA(Lys) + 15 tRNA(Met) + 25 tRNA(Phe) + 29 tRNA(Pro) + 36 tRNA(Ser) + 27 tRNA(Thr) + 11 tRNA(Trp) + 22 tRNA(Tyr) + 27 tRNA(Val) + YGR124W_peptide  (cytoplasm)

18451. r_YGR138C_peptide_translation
   2462 H2O + 1231 ATP + 1231 GTP + 57 Ala-tRNA(Ala) + 21 Arg-tRNA(Arg) + 22 Asn-tRNA(Asn) + 15 Asp-tRNA(Asp) + 13 Cys-tRNA(Cys) + 18 Gln-tRNA(Gln) + 33 Glu-tRNA(Glu) + 45 Gly-tRNA(Gly) + 6 His-tRNA(His) + 38 Ile-tRNA(Ile) + 60 Leu-tRNA(Leu) + 26 Lys-tRNA(Lys) + 22 Met-tRNA(Met) + 33 Phe-tRNA(Phe) + 33 Pro-tRNA(Pro) + 51 Ser-tRNA(Ser) + 35 Thr-tRNA(Thr) + 13 Trp-tRNA(Trp) + 27 Tyr-tRNA(Tyr) + 47 Val-tRNA(Val) -> 2462 H+ + 2462 phosphate + 1231 ADP + 1231 GDP + 57 tRNA(Ala) + 21 tRNA(Arg) + 22 tRNA(Asn) + 15 tRNA(Asp) + 13 tRNA(Cys) + 18 tRNA(Gln) + 33 tRNA(Glu) + 45 tRNA(Gly) + 6 tRNA(His) + 38 tRNA(Ile) + 60 tRNA(Leu) + 26 tRNA(Lys) + 22 tRNA(Met) + 33 tRNA(Phe) + 33 tRNA(Pro) + 51 tRNA(Ser) + 35 tRNA(Thr) + 13 tRNA(Trp) + 27 tRNA(Tyr) + 47 tRNA(Val) + YGR138C_peptide  (cytoplasm)

18452. r_YGR143W_peptide_translation
   3090 H2O + 1545 ATP + 1545 GTP + 46 Ala-tRNA(Ala) + 30 Arg-tRNA(Arg) + 67 Asn-tRNA(Asn) + 54 Asp-tRNA(Asp) + 6 Cys-tRNA(Cys) + 27 Gln-tRNA(Gln) + 39 Glu-tRNA(Glu) + 52 Gly-tRNA(Gly) + 17 His-tRNA(His) + 35 Ile-tRNA(Ile) + 53 Leu-tRNA(Leu) + 22 Lys-tRNA(Lys) + 16 Met-tRNA(Met) + 36 Phe-tRNA(Phe) + 43 Pro-tRNA(Pro) + 93 Ser-tRNA(Ser) + 48 Thr-tRNA(Thr) + 14 Trp-tRNA(Trp) + 45 Tyr-tRNA(Tyr) + 29 Val-tRNA(Val) -> 3090 H+ + 3090 phosphate + 1545 ADP + 1545 GDP + 46 tRNA(Ala) + 30 tRNA(Arg) + 67 tRNA(Asn) + 54 tRNA(Asp) + 6 tRNA(Cys) + 27 tRNA(Gln) + 39 tRNA(Glu) + 52 tRNA(Gly) + 17 tRNA(His) + 35 tRNA(Ile) + 53 tRNA(Leu) + 22 tRNA(Lys) + 16 tRNA(Met) + 36 tRNA(Phe) + 43 tRNA(Pro) + 93 tRNA(Ser) + 48 tRNA(Thr) + 14 tRNA(Trp) + 45 tRNA(Tyr) + 29 tRNA(Val) + YGR143W_peptide  (cytoplasm)

18453. r_YGR144W_peptide_translation
   1310 H2O + 655 ATP + 655 GTP + 32 Ala-tRNA(Ala) + 9 Arg-tRNA(Arg) + 11 Asn-tRNA(Asn) + 20 Asp-tRNA(Asp) + 6 Cys-tRNA(Cys) + 10 Gln-tRNA(Gln) + 15 Glu-tRNA(Glu) + 28 Gly-tRNA(Gly) + 12 His-tRNA(His) + 15 Ile-tRNA(Ile) + 27 Leu-tRNA(Leu) + 18 Lys-tRNA(Lys) + 12 Met-tRNA(Met) + 13 Phe-tRNA(Phe) + 12 Pro-tRNA(Pro) + 25 Ser-tRNA(Ser) + 21 Thr-tRNA(Thr) + 3 Trp-tRNA(Trp) + 7 Tyr-tRNA(Tyr) + 31 Val-tRNA(Val) -> 1310 H+ + 1310 phosphate + 655 ADP + 655 GDP + 32 tRNA(Ala) + 9 tRNA(Arg) + 11 tRNA(Asn) + 20 tRNA(Asp) + 6 tRNA(Cys) + 10 tRNA(Gln) + 15 tRNA(Glu) + 28 tRNA(Gly) + 12 tRNA(His) + 15 tRNA(Ile) + 27 tRNA(Leu) + 18 tRNA(Lys) + 12 tRNA(Met) + 13 tRNA(Phe) + 12 tRNA(Pro) + 25 tRNA(Ser) + 21 tRNA(Thr) + 3 tRNA(Trp) + 7 tRNA(Tyr) + 31 tRNA(Val) + YGR144W_peptide  (cytoplasm)

18454. r_YGR147C_peptide_translation
   1158 H2O + 579 ATP + 579 GTP + 16 Ala-tRNA(Ala) + 19 Arg-tRNA(Arg) + 10 Asn-tRNA(Asn) + 13 Asp-tRNA(Asp) + 4 Cys-tRNA(Cys) + 12 Gln-tRNA(Gln) + 15 Glu-tRNA(Glu) + 18 Gly-tRNA(Gly) + 6 His-tRNA(His) + 19 Ile-tRNA(Ile) + 28 Leu-tRNA(Leu) + 32 Lys-tRNA(Lys) + 10 Met-tRNA(Met) + 13 Phe-tRNA(Phe) + 12 Pro-tRNA(Pro) + 21 Ser-tRNA(Ser) + 13 Thr-tRNA(Thr) + 3 Trp-tRNA(Trp) + 7 Tyr-tRNA(Tyr) + 18 Val-tRNA(Val) -> 1158 H+ + 1158 phosphate + 579 ADP + 579 GDP + 16 tRNA(Ala) + 19 tRNA(Arg) + 10 tRNA(Asn) + 13 tRNA(Asp) + 4 tRNA(Cys) + 12 tRNA(Gln) + 15 tRNA(Glu) + 18 tRNA(Gly) + 6 tRNA(His) + 19 tRNA(Ile) + 28 tRNA(Leu) + 32 tRNA(Lys) + 10 tRNA(Met) + 13 tRNA(Phe) + 12 tRNA(Pro) + 21 tRNA(Ser) + 13 tRNA(Thr) + 3 tRNA(Trp) + 7 tRNA(Tyr) + 18 tRNA(Val) + YGR147C_peptide  (cytoplasm)

18455. r_YGR154C_peptide_translation
   1430 H2O + 715 ATP + 715 GTP + 14 Ala-tRNA(Ala) + 19 Arg-tRNA(Arg) + 20 Asn-tRNA(Asn) + 19 Asp-tRNA(Asp) + 3 Cys-tRNA(Cys) + 8 Gln-tRNA(Gln) + 25 Glu-tRNA(Glu) + 21 Gly-tRNA(Gly) + 9 His-tRNA(His) + 27 Ile-tRNA(Ile) + 37 Leu-tRNA(Leu) + 31 Lys-tRNA(Lys) + 4 Met-tRNA(Met) + 21 Phe-tRNA(Phe) + 17 Pro-tRNA(Pro) + 20 Ser-tRNA(Ser) + 15 Thr-tRNA(Thr) + 5 Trp-tRNA(Trp) + 18 Tyr-tRNA(Tyr) + 24 Val-tRNA(Val) -> 1430 H+ + 1430 phosphate + 715 ADP + 715 GDP + 14 tRNA(Ala) + 19 tRNA(Arg) + 20 tRNA(Asn) + 19 tRNA(Asp) + 3 tRNA(Cys) + 8 tRNA(Gln) + 25 tRNA(Glu) + 21 tRNA(Gly) + 9 tRNA(His) + 27 tRNA(Ile) + 37 tRNA(Leu) + 31 tRNA(Lys) + 4 tRNA(Met) + 21 tRNA(Phe) + 17 tRNA(Pro) + 20 tRNA(Ser) + 15 tRNA(Thr) + 5 tRNA(Trp) + 18 tRNA(Tyr) + 24 tRNA(Val) + YGR154C_peptide  (cytoplasm)

18456. r_YGR155W_peptide_translation
   2034 H2O + 1017 ATP + 1017 GTP + 33 Ala-tRNA(Ala) + 15 Arg-tRNA(Arg) + 31 Asn-tRNA(Asn) + 39 Asp-tRNA(Asp) + Cys-tRNA(Cys) + 12 Gln-tRNA(Gln) + 30 Glu-tRNA(Glu) + 35 Gly-tRNA(Gly) + 7 His-tRNA(His) + 39 Ile-tRNA(Ile) + 51 Leu-tRNA(Leu) + 51 Lys-tRNA(Lys) + 7 Met-tRNA(Met) + 17 Phe-tRNA(Phe) + 20 Pro-tRNA(Pro) + 38 Ser-tRNA(Ser) + 28 Thr-tRNA(Thr) + 4 Trp-tRNA(Trp) + 16 Tyr-tRNA(Tyr) + 34 Val-tRNA(Val) -> 2034 H+ + 2034 phosphate + 1017 ADP + 1017 GDP + 33 tRNA(Ala) + 15 tRNA(Arg) + 31 tRNA(Asn) + 39 tRNA(Asp) + tRNA(Cys) + 12 tRNA(Gln) + 30 tRNA(Glu) + 35 tRNA(Gly) + 7 tRNA(His) + 39 tRNA(Ile) + 51 tRNA(Leu) + 51 tRNA(Lys) + 7 tRNA(Met) + 17 tRNA(Phe) + 20 tRNA(Pro) + 38 tRNA(Ser) + 28 tRNA(Thr) + 4 tRNA(Trp) + 16 tRNA(Tyr) + 34 tRNA(Val) + YGR155W_peptide  (cytoplasm)

18457. r_YGR157W_peptide_translation
   3482 H2O + 1741 ATP + 1741 GTP + 27 Ala-tRNA(Ala) + 33 Arg-tRNA(Arg) + 57 Asn-tRNA(Asn) + 38 Asp-tRNA(Asp) + 8 Cys-tRNA(Cys) + 27 Gln-tRNA(Gln) + 42 Glu-tRNA(Glu) + 46 Gly-tRNA(Gly) + 18 His-tRNA(His) + 69 Ile-tRNA(Ile) + 94 Leu-tRNA(Leu) + 53 Lys-tRNA(Lys) + 18 Met-tRNA(Met) + 60 Phe-tRNA(Phe) + 23 Pro-tRNA(Pro) + 67 Ser-tRNA(Ser) + 58 Thr-tRNA(Thr) + 22 Trp-tRNA(Trp) + 50 Tyr-tRNA(Tyr) + 60 Val-tRNA(Val) -> 3482 H+ + 3482 phosphate + 1741 ADP + 1741 GDP + 27 tRNA(Ala) + 33 tRNA(Arg) + 57 tRNA(Asn) + 38 tRNA(Asp) + 8 tRNA(Cys) + 27 tRNA(Gln) + 42 tRNA(Glu) + 46 tRNA(Gly) + 18 tRNA(His) + 69 tRNA(Ile) + 94 tRNA(Leu) + 53 tRNA(Lys) + 18 tRNA(Met) + 60 tRNA(Phe) + 23 tRNA(Pro) + 67 tRNA(Ser) + 58 tRNA(Thr) + 22 tRNA(Trp) + 50 tRNA(Tyr) + 60 tRNA(Val) + YGR157W_peptide  (cytoplasm)

18458. r_YGR170W_peptide_translation
   4558 H2O + 2279 ATP + 2279 GTP + 52 Ala-tRNA(Ala) + 63 Arg-tRNA(Arg) + 78 Asn-tRNA(Asn) + 68 Asp-tRNA(Asp) + 15 Cys-tRNA(Cys) + 29 Gln-tRNA(Gln) + 79 Glu-tRNA(Glu) + 47 Gly-tRNA(Gly) + 28 His-tRNA(His) + 82 Ile-tRNA(Ile) + 87 Leu-tRNA(Leu) + 87 Lys-tRNA(Lys) + 22 Met-tRNA(Met) + 60 Phe-tRNA(Phe) + 50 Pro-tRNA(Pro) + 119 Ser-tRNA(Ser) + 68 Thr-tRNA(Thr) + 13 Trp-tRNA(Trp) + 36 Tyr-tRNA(Tyr) + 56 Val-tRNA(Val) -> 4558 H+ + 4558 phosphate + 2279 ADP + 2279 GDP + 52 tRNA(Ala) + 63 tRNA(Arg) + 78 tRNA(Asn) + 68 tRNA(Asp) + 15 tRNA(Cys) + 29 tRNA(Gln) + 79 tRNA(Glu) + 47 tRNA(Gly) + 28 tRNA(His) + 82 tRNA(Ile) + 87 tRNA(Leu) + 87 tRNA(Lys) + 22 tRNA(Met) + 60 tRNA(Phe) + 50 tRNA(Pro) + 119 tRNA(Ser) + 68 tRNA(Thr) + 13 tRNA(Trp) + 36 tRNA(Tyr) + 56 tRNA(Val) + YGR170W_peptide  (cytoplasm)

18459. r_YGR171C_peptide_translation
   2306 H2O + 1153 ATP + 1153 GTP + 19 Ala-tRNA(Ala) + 28 Arg-tRNA(Arg) + 34 Asn-tRNA(Asn) + 31 Asp-tRNA(Asp) + 8 Cys-tRNA(Cys) + 26 Gln-tRNA(Gln) + 35 Glu-tRNA(Glu) + 28 Gly-tRNA(Gly) + 15 His-tRNA(His) + 44 Ile-tRNA(Ile) + 54 Leu-tRNA(Leu) + 48 Lys-tRNA(Lys) + 10 Met-tRNA(Met) + 29 Phe-tRNA(Phe) + 28 Pro-tRNA(Pro) + 48 Ser-tRNA(Ser) + 23 Thr-tRNA(Thr) + 11 Trp-tRNA(Trp) + 25 Tyr-tRNA(Tyr) + 32 Val-tRNA(Val) -> 2306 H+ + 2306 phosphate + 1153 ADP + 1153 GDP + 19 tRNA(Ala) + 28 tRNA(Arg) + 34 tRNA(Asn) + 31 tRNA(Asp) + 8 tRNA(Cys) + 26 tRNA(Gln) + 35 tRNA(Glu) + 28 tRNA(Gly) + 15 tRNA(His) + 44 tRNA(Ile) + 54 tRNA(Leu) + 48 tRNA(Lys) + 10 tRNA(Met) + 29 tRNA(Phe) + 28 tRNA(Pro) + 48 tRNA(Ser) + 23 tRNA(Thr) + 11 tRNA(Trp) + 25 tRNA(Tyr) + 32 tRNA(Val) + YGR171C_peptide  (cytoplasm)

18460. r_YGR175C_peptide_translation
   1990 H2O + 995 ATP + 995 GTP + 31 Ala-tRNA(Ala) + 24 Arg-tRNA(Arg) + 23 Asn-tRNA(Asn) + 34 Asp-tRNA(Asp) + 7 Cys-tRNA(Cys) + 12 Gln-tRNA(Gln) + 27 Glu-tRNA(Glu) + 40 Gly-tRNA(Gly) + 11 His-tRNA(His) + 37 Ile-tRNA(Ile) + 46 Leu-tRNA(Leu) + 31 Lys-tRNA(Lys) + 16 Met-tRNA(Met) + 26 Phe-tRNA(Phe) + 28 Pro-tRNA(Pro) + 23 Ser-tRNA(Ser) + 18 Thr-tRNA(Thr) + 2 Trp-tRNA(Trp) + 15 Tyr-tRNA(Tyr) + 46 Val-tRNA(Val) -> 1990 H+ + 1990 phosphate + 995 ADP + 995 GDP + 31 tRNA(Ala) + 24 tRNA(Arg) + 23 tRNA(Asn) + 34 tRNA(Asp) + 7 tRNA(Cys) + 12 tRNA(Gln) + 27 tRNA(Glu) + 40 tRNA(Gly) + 11 tRNA(His) + 37 tRNA(Ile) + 46 tRNA(Leu) + 31 tRNA(Lys) + 16 tRNA(Met) + 26 tRNA(Phe) + 28 tRNA(Pro) + 23 tRNA(Ser) + 18 tRNA(Thr) + 2 tRNA(Trp) + 15 tRNA(Tyr) + 46 tRNA(Val) + YGR175C_peptide  (cytoplasm)

18461. r_YGR177C_peptide_translation
   2146 H2O + 1073 ATP + 1073 GTP + 22 Ala-tRNA(Ala) + 23 Arg-tRNA(Arg) + 30 Asn-tRNA(Asn) + 36 Asp-tRNA(Asp) + 8 Cys-tRNA(Cys) + 19 Gln-tRNA(Gln) + 35 Glu-tRNA(Glu) + 29 Gly-tRNA(Gly) + 16 His-tRNA(His) + 35 Ile-tRNA(Ile) + 54 Leu-tRNA(Leu) + 33 Lys-tRNA(Lys) + 10 Met-tRNA(Met) + 34 Phe-tRNA(Phe) + 21 Pro-tRNA(Pro) + 41 Ser-tRNA(Ser) + 26 Thr-tRNA(Thr) + 4 Trp-tRNA(Trp) + 33 Tyr-tRNA(Tyr) + 27 Val-tRNA(Val) -> 2146 H+ + 2146 phosphate + 1073 ADP + 1073 GDP + 22 tRNA(Ala) + 23 tRNA(Arg) + 30 tRNA(Asn) + 36 tRNA(Asp) + 8 tRNA(Cys) + 19 tRNA(Gln) + 35 tRNA(Glu) + 29 tRNA(Gly) + 16 tRNA(His) + 35 tRNA(Ile) + 54 tRNA(Leu) + 33 tRNA(Lys) + 10 tRNA(Met) + 34 tRNA(Phe) + 21 tRNA(Pro) + 41 tRNA(Ser) + 26 tRNA(Thr) + 4 tRNA(Trp) + 33 tRNA(Tyr) + 27 tRNA(Val) + YGR177C_peptide  (cytoplasm)